Organism: Bos taurus
Category: Metabolite Pathway / Metabolic
Propagated by homology from SMP0017955

Description
A triglyceride (TG, triacylglycerol, TAG, or triacylglyceride) is an ester derived from glycerol and three fatty acids. Triglycerides are the main constituents of body fat in humans and other animals, as well as vegetable fat. They are also present in the blood to enable the bidirectional transference of adipose fat and blood glucose from the liver, and are a major component of human skin oils. (Wikipedia) De novo biosynthesis of triglycerides is also known as the phosphatidic acid pathway, and it is mainly associated with the liver and adipose tissue. All membrane-localized enzymes are coloured dark green in the image. First, dihydroxyacetone phosphate (or glycerone phosphate) from glycolysis is used by the cytosolic enzyme glycerol-3-phosphate dehydrogenase [NAD(+)] to synthesize sn-glycerol 3-phosphate. Second, the mitochondrial outer membrane enzyme glycerol-3-phosphate acyltransferase esterifies an acyl-group to the sn-1 position of sn-glycerol 3-phosphate to form 1-acyl-sn-glycerol 3-phosphate (lysophosphatidic acid or LPA). The next three steps are localized to the endoplasmic reticulum membrane. The enzyme 1-acyl-sn-glycerol-3-phosphate acyltransferase converts LPA into phosphatidic acid (1,2-diacyl-sn-glycerol 3-phosphate) by esterifying an acyl-group to the sn-2 position of the glycerol backbone. Next, magnesium-dependent phosphatidate phosphatase catalyzes the conversion of phosphatidic acid into diacylglycerol. Last, the enzyme diacylglycerol O-acyltransferase synthesizes triacylglycerol from diacylglycerol and a fatty acyl-CoA.

Proteins
Glycerol-3-phosphate dehydrogenase [NAD(+)], cytoplasmic (GPD1, Q5EA88)

Metabolites
Coenzyme A; DG(16:0/18:2(9Z,12Z)/0:0); Dihydroxyacetone phosphate; Glycerol 3-phosphate; Hydrogen Ion; Linoleoyl-CoA; LysoPA(16:0/0:0); NAD; NADH; PA(16:0/18:2(9Z,12Z)); Palmitoleyl-CoA; Phosphate; TG(16:0/18:2(9Z,12Z)/16:1(9Z)); Water

Reactions among these elements
1. Dihydroxyacetone phosphate + NADH => Glycerol 3-phosphate + NAD; catalysed by Glycerol-3-phosphate dehydrogenase [NAD(+)], cytoplasmic (GPD1)
2. LysoPA(16:0/0:0) + Linoleoyl-CoA => Coenzyme A + PA(16:0/18:2(9Z,12Z)); catalysed by 1-Acyl-sn-glycerol-3-phosphate acyltransferase (AGPAT1)
3. PA(16:0/18:2(9Z,12Z)) + Water => DG(16:0/18:2(9Z,12Z)/0:0) + Phosphate; catalysed by Phosphatidate phosphatase
4. DG(16:0/18:2(9Z,12Z)/0:0) + Palmitoleyl-CoA => TG(16:0/18:2(9Z,12Z)/16:1(9Z)) + Coenzyme A; catalysed by Diacylglycerol O-acyltransferase

References
PMID 16305752, PMID 16276094, PMID 11860120, PMID 19393038, PMID 11827942, PMID 12077321

Pathway: De Novo Triacylglycerol Biosynthesis TG(16:0/18:2(9Z,12Z)/16:1(9Z)) (SMP0151992)